A KEGG organism pathway
Organism: Rhodopseudomonas palustris HaA2 (Prokaryotes > Bacteria > Alphaproteobacteria > Rhodopseudomonas)
Derived from the reference map by orthology, which does not show that the pathway is active here.

[Genes]
  RPB_3775: flagellar hook-basal body complex protein FliE subunit [K02408]
  RPB_1272: flagellar M-ring protein FliF [K02409]
  RPB_1273: flagellar motor switch protein FliG [K02410]
  RPB_1274: FlbE protein [K02411]
  RPB_3911: ATPase FliI/YscN [K02412; EC 7.4.2.8]
  RPB_3910: Flagellar export FliJ [K02413]
  RPB_4117: Flagellar hook-length control protein [K02414]
  RPB_3785: Flagellar basal body-associated protein FliL [K02415]
  RPB_3784: flagellar motor switch protein FliM [K02416]
  RPB_1275: Flagellar motor switch FliN [K02417]
  RPB_2372: Surface presentation of antigens (SPOA) protein [K02417]
  RPB_3778: conserved hypothetical protein [K02418]
  RPB_3779: flagellar biosynthetic protein FliP [K02419]
  RPB_3774: flagellar biosynthetic protein FliQ [K02420]
  RPB_3773: flagellar biosynthetic protein FliR [K02421]
  RPB_3906: flagellar biosynthesis protein FlhA [K02400]
  RPB_3772: flagellar biosynthetic protein FlhB [K02401]
  RPB_3788: Flageller protein FlgA [K02386]
  RPB_3777: flagellar basal-body rod protein FlgB [K02387]
  RPB_0124: putative flagellar basal-body rod protein flgC [K02388]
  RPB_3776: flagellar basal-body rod protein FlgC [K02388]
  RPB_0764: Flagellar hook capping protein [K02389]
  RPB_4118: Flagellar hook capping protein [K02389]
  RPB_0765: conserved hypothetical protein [K02390]
  RPB_3817: conserved hypothetical protein [K02390]
  RPB_3786: Flagellar basal body rod protein [K02391]
  RPB_3787: Flagellar basal-body rod FlgG [K02392]
  RPB_3789: Flagellar L-ring protein [K02393]
  RPB_3794: Flagellar P-ring protein [K02394]
  RPB_3795: conserved hypothetical protein [K02395]
  RPB_0768: Flagellar hook-associated protein [K02396]
  RPB_3816: Flagellar hook-associated protein [K02396]
  RPB_0769: putative flagellar hook-associated protein 3 FlgL [K02397]
  RPB_3815: conserved hypothetical protein [K02397]
  RPB_0760: Flagellin-like [K02406]
  RPB_3800: Protein of unknown function DUF1522 [K02406]
  RPB_3814: Protein of unknown function DUF1522 [K02406]
  RPB_0761: Flagellar hook-associated protein [K02407]
  RPB_0762: putative flagellar protein FliS [K02422]
  RPB_3364: MotA/TolQ/ExbB proton channel [K02556]
  RPB_2804: OmpA/MotB [K02557]
  RPB_3363: OmpA/MotB [K02557]
  RPB_4131: sigma 70 (RpoD) [K03086]
  RPB_0655: sigma-54 (RpoN) [K03092]
  RPB_1276: two component, sigma54 specific, transcriptional regulator, Fis family [K10943]

The pathway described above: Flagellar assembly - Rhodopseudomonas palustris HaA2
KEGG pathway rpb02040
Class: Cellular Processes > Cell motility
